One subsystem of Tepidimicrobiaceae_MAG_02_testmultiplegenomes (TheMEMOLab/SalmonMicrobialGenomeAtlas_SMGA), a genome-scale metabolic model of an organism or community that the file does not name: 5 reactions and 9 genes.

1. Histidase
   L-histidine → Ammonium + Urocanate  (cytosol)
   Genes: Tepidimicrobiaceae_MAG_02__testmultiplegenomes.RAST.CDS.1656 or Tepidimicrobiaceae_MAG_02__testmultiplegenomes.RAST.CDS.2175

2. Urocanase, EC 4.2.1.49
   H2O + Urocanate → 4-Imidazolone-5-propanoate  (cytosol)
   Genes: Tepidimicrobiaceae_MAG_02__testmultiplegenomes.RAST.CDS.2173 or Tepidimicrobiaceae_MAG_02__testmultiplegenomes.RAST.CDS.1655 or Tepidimicrobiaceae_MAG_02__testmultiplegenomes.RAST.CDS.2174

3. Imidazolonepropionase, EC 3.5.2, 3.5.2.7
   4-Imidazolone-5-propanoate + H2O → N-Formimidoyl-L-glutamate + H+  (cytosol)
   Genes: Tepidimicrobiaceae_MAG_02__testmultiplegenomes.RAST.CDS.1287 or Tepidimicrobiaceae_MAG_02__testmultiplegenomes.RAST.CDS.281

4. Histidinol-phosphate aminotransferase (EC 2.6.1.9)
   2-Oxoglutarate + L-Histidinol phosphate ⇌ L-glutamate + 3-(Imidazol-4-yl)-2-oxopropyl phosphate  (cytosol)
   Genes: Tepidimicrobiaceae_MAG_02__testmultiplegenomes.RAST.CDS.1678 and Tepidimicrobiaceae_MAG_02__testmultiplegenomes.RAST.CDS.1678

5. iad[c] amidohydrolase
   H2O + Indole-3-acetamide → indole-3-acetate + Ammonium  (cytosol)
   Genes: Tepidimicrobiaceae_MAG_02__testmultiplegenomes.RAST.CDS.1134

Subsystem: Histidine metabolism